Path2Models BMID000000142168: Vitamin B6 metabolism
Organism: Helicobacter pylori (strain Lithuania75)
3 reactions and 3 genes.
The model assigns no subsystems; reactions are grouped by the KEGG pathway of their KEGG reaction, so a group may be only a fragment of its pathway. Arrows are two-way because the pipeline did not curate directions.

1. NAD-dependent threonine 4-phosphate dehydrogenase (MNXR56517_i), EC 1.1.1.262
   2 H(+) + NADH(2-) + (2S)-2-amino-3-oxo-4-(phosphonatooxy)butanoate <=> 4-(phosphonooxy)-L-threonine + NAD(+)  (intracellular)
   Genes: HPLT_08175
   KEGG R05681

2. O-Phospho-4-hydroxy-L-threonine phospho-lyase (adding water) (MNXR239_i), EC 4.2.3.1
   H2O + 4-(phosphonooxy)-L-threonine <=> 4-hydroxy-L-threonine + phosphate  (intracellular)
   Genes: HPLT_00530
   KEGG R05086

3. pyridoxine 5'-phosphate synthase (MNXR8716_i), EC 2.6.99.2
   H(+) + 2 H2O + pyridoxine 5'-phosphate(2-) + phosphate <=> 3-ammonio-2-oxopropyl phosphate(1-) + 1-deoxy-D-xylulose 5-phosphate(2-)  (intracellular)
   Genes: HPLT_08170
   KEGG R05838

Genes: HPLT_00530, HPLT_08175, HPLT_08170